A KEGG organism pathway
Organism: Bradyrhizobium sp. 62B (Prokaryotes > Bacteria > Alphaproteobacteria > Bradyrhizobium)
Derived from the reference map by orthology, which does not show that the pathway is active here.
Only part of this genome's gene assignments is listed here.

[Genes]
  ligA (ML401_26880): DNA ligase (NAD+) [K01972; EC 6.5.1.2]
  polA (ML401_32210): DNA polymerase I [K02335; EC 2.7.7.7]
  mutY (ML401_07755): A/G-specific adenine glycosylase [K03575; EC 3.2.2.31]
  ML401_27235: mismatch-specific DNA-glycosylase [K03649; EC 3.2.2.28]
  recJ (ML401_17065): single-stranded-DNA-specific exonuclease [K07462; EC 3.1.-.-]
  mutM (ML401_34180): formamidopyrimidine-DNA glycosylase [K10563; EC 3.2.2.23, 4.2.99.18]
  nth (ML401_34535): endonuclease III [K10773; EC 3.2.2.-, 4.2.99.18]

Name of this pathway: Base excision repair - Bradyrhizobium sp. 62B
KEGG pathway bray03410
Class: Genetic Information Processing > Replication and repair
